ubiquinol-6 biosynthesis from 4-hydroxybenzoate (eukaryotic) in an organism or community that the file does not name
Subsystem of agita_genomic (mishakula-group/Dechloromonas_agitata_GSM), a genome-scale metabolic model of an organism or community that the file does not name. It holds 13 reactions and 4 genes.

- S-Adenosyl-L-methionine-c0 + 3-Hexaprenyl-4,5-dihydroxybenzoate-c0 <-> H+-c0 + S-Adenosyl-homocysteine-c0 + 3-Hexaprenyl-4-hydroxy-5-methoxybenzoate-c0 in the cytosol. S-adenosyl-L-methionine:3-hexaprenyl-4,5-dihydroxylate O-methyltransferase (EC 2.1.1.114), encoded by NZ_KI912532_1_3338624_3339340.
- S-Adenosyl-L-methionine-c0 + 3-Demethylubiquinone-9 <-> S-Adenosyl-homocysteine-c0 + Ubiquinone-9 in the cytosol. S-adenosyl-L-methionine:2-nonaprenyl-3-methyl-5-hydroxy-6-methoxy-1,4-benzoquinone 3-O-methyltransferase (EC 2.1.1.64), encoded by NZ_KI912532_1_3338645_3339340.
- S-Adenosyl-L-methionine-c0 + 2-Octaprenyl-3-methyl-5-hydroxy-6-methoxy-1,4-benzoquinol-c0 <-> H+-c0 + S-Adenosyl-homocysteine-c0 + Ubiquinol-8-c0 in the cytosol. 5-demethylubiquinone-8 methyltransferase (EC 2.1.1.64), encoded by NZ_KI912532_1_3338645_3339340.
- S-Adenosyl-L-methionine-c0 + 2-Octaprenyl-3-methyl-5-hydroxy-6-methoxy-1,4-benzoquinone <-> H+-c0 + S-Adenosyl-homocysteine-c0 + Ubiquinone-8-c0 in the cytosol. 3-demethylubiquinone-9 3-o-methyltransferase (EC 2.1.1.64), encoded by NZ_KI912532_1_3338645_3339340.
- S-Adenosyl-L-methionine-c0 + 2-Hexaprenyl-3-methyl-5-hydroxy-6-methoxy-1,4-benzoquinone <-> S-Adenosyl-homocysteine-c0 + Ubiquinone-6-c0 in the cytosol. S-adenosyl-L-methionine:2-hexaprenyl-3-methyl-5-hydroxy-6-methoxy-1,4-benzoquinone 3-O-methyltransferase (EC 2.1.1.114), encoded by NZ_KI912532_1_3338624_3339340.
- S-Adenosyl-L-methionine-c0 + 3-Polyprenyl-4,5-dihydroxybenzoate <-> H+-c0 + S-Adenosyl-homocysteine-c0 + 3-Polyprenyl-4-hydroxy-5-methoxybenzoate in the cytosol. S-adenosyl-L-methionine:3-Polyprenyl-4,5-dihydroxylate5-O-methyltransferase (EC 2.1.1.114), encoded by NZ_KI912532_1_3338624_3339340.
- S-Adenosyl-L-methionine-c0 + 2-Polyprenyl-3-methyl-5-hydroxy-6-methoxy-1,4-benzoquinone <-> H+-c0 + S-Adenosyl-homocysteine-c0 + Q in the cytosol. R08781 (EC 2.1.1.64), encoded by NZ_KI912532_1_3338645_3339340.
- S-Adenosyl-L-methionine-c0 + 2-Hexaprenyl-6-methoxy-1,4-benzoquinone -> H+-c0 + S-Adenosyl-homocysteine-c0 + 2-Hexaprenyl-3-methyl-6-methoxy-1,4-benzoquinone in the cytosol. rxn03391 (EC 2.1.1.201), encoded by NZ_KI912532_1_1001375_1002097.
- S-Adenosyl-L-methionine-c0 + 2-Octaprenyl-6-methoxy-1,4-benzoquinone-c0 -> H+-c0 + S-Adenosyl-homocysteine-c0 + 2-Octaprenyl-3-methyl-6-methoxy-1,4-benzoquinone-c0 in the cytosol. URFGTT (EC 2.1.1.201), encoded by NZ_KI912532_1_1001375_1002097.
- 4-Hydroxybenzoate-c0 + all-trans-Hexaprenyl diphosphate-c0 -> PPi-c0 + H+-c0 + 3-Hexaprenyl-4-hydroxybenzoate-c0 in the cytosol. R05616 (EC 2.5.1.39), encoded by NZ_KI912532_1_480852_480013.
- 4-Hydroxybenzoate-c0 + Solanesyl diphosphate -> PPi-c0 + H+-c0 + Nonaprenyl-4-hydroxybenzoate in the cytosol. solanesyl-diphosphate:4-hydroxybenzoate nonaprenyltransferase (EC 2.5.1.39), encoded by NZ_KI912532_1_480852_480013.
- S-Adenosyl-L-methionine-c0 + 2-Octaprenyl-6-methoxy-1,4-benzoquinol-c0 -> H+-c0 + S-Adenosyl-homocysteine-c0 + 2-Octaprenyl3-methyl-6-methoxy- 1,4-benzoquinol-c0 in the cytosol. 2-Octaprenyl-6-methoxy-benzoquinol methylase (EC 2.1.1.201), encoded by NZ_KI912532_1_1001375_1002097.
- S-Adenosyl-L-methionine-c0 + 2-Polyprenyl-6-methoxy-1,4-benzoquinone -> H+-c0 + S-Adenosyl-homocysteine-c0 + 2-Polyprenyl-3-methyl-6-methoxy-1,4-benzoquinone in the cytosol. R08774 (EC 2.1.1.201), encoded by NZ_KI912532_1_1001375_1002097.

Genes: NZ_KI912532_1_3338624_3339340, NZ_KI912532_1_1001375_1002097, NZ_KI912532_1_480852_480013, NZ_KI912532_1_3338645_3339340